Murein Recycling in an organism or community that the file does not name
Subsystem of CP050291 (sDiegoMart/coralme), a genome-scale metabolic model of an organism or community that the file does not name. It holds 22 reactions and 15 genes.
The model file names no subsystems; reactions are grouped by the subsystem or pathway that their identifiers have in BiGG, VMH, KEGG or MetaCyc, so a group may be only a fragment of its pathway.

reaction | equation | compartment | EC | gene rule | PMID
N-Acetyl-D-glucosamine(anhydrous)N-Acetylmuramyl-tripeptide amidase | H2O + N-Acetyl-D-glucosamine(anhydrous)N-Acetylmuramyl-tripeptide → L-alanine-D-glutamate-meso-2,6-diaminoheptanedioate + N-Acetyl-D-glucosamine(anhydrous)N-Acetylmuramic acid | cytosol | - | G_PA14_58670 [HAV28_04130] | -
UDP-N-acetylmuramate:L-alanyl-gamma-D-glutamyl-meso-diaminopimelate ligase | ATP + L-alanine-D-glutamate-meso-2,6-diaminoheptanedioate + UDP-N-acetylmuramate → ADP + Phosphate + H+ + UDP-N-acetylmuramoyl-L-alanyl-D-gamma-glutamyl-meso-2,6-diaminopimelate | cytosol | 6.3.2.- | G_PA14_11845 [HAV28_22465] | -
N-Acetyl-D-glucosamine(anhydrous)N-Acetylmuramyl beta -1,4-N-acetylglucosaminidase | H2O + N-Acetyl-D-glucosamine(anhydrous)N-Acetylmuramic acid → N-Acetyl-D-glucosamine + 1,6-anhydrous-N-Acetylmuramate | cytosol | 3.2.1.52 | G_PA14_25195 [HAV28_17260] | -
1,6-anhydrous-N-Acetylmuramate kinase | ATP + H2O + 1,6-anhydrous-N-Acetylmuramate → ADP + H+ + N-acetylmuramate 6-phosphate | cytosol | 2.7.1.170 | G_PA14_08520 [HAV28_23045] | -
N-Acetyl-D-glucosamine(anhydrous)N-Acetylmuramyl-tripeptide beta -1,4-N-acetylglucosaminidase | H2O + N-Acetyl-D-glucosamine(anhydrous)N-Acetylmuramyl-tripeptide → N-Acetyl-D-glucosamine + 1,6-anhydrous-N-Acetylmuramyl-tripeptide | cytosol | 3.2.1.52 | G_PA14_25195 [HAV28_17260] | -
Anhydrous-N-Acetylmuramyl-tripeptide amidase | H2O + 1,6-anhydrous-N-Acetylmuramyl-tripeptide → L-alanine-D-glutamate-meso-2,6-diaminoheptanedioate + 1,6-anhydrous-N-Acetylmuramate | cytosol | - | G_PA14_58670 [HAV28_04130] | -
N-Acetyl-D-glucosamine(anhydrous)N-Acetylmuramyl-tetrapeptide amidase | H2O + N-Acetyl-D-glucosamine(anhydrous)N-Acetylmuramyl-tetrapeptide → L-alanine-D-glutamate-meso-2,6-diaminoheptanedioate-D-alanine + N-Acetyl-D-glucosamine(anhydrous)N-Acetylmuramic acid | cytosol | - | G_PA14_58670 [HAV28_04130] | -
UDP-N-acetylmuramate:L-alanyl-gamma-D-glutamyl-meso-diaminopimelate-D-alanine ligase | ATP + L-alanine-D-glutamate-meso-2,6-diaminoheptanedioate-D-alanine + UDP-N-acetylmuramate → ADP + Phosphate + H+ + UDP-N-acetylmuramoyl-L-alanyl-D-gamma-glutamyl-meso-2,6-diaminopimelate-D-alanine | cytosol | 6.3.2.- | G_PA14_11845 [HAV28_22465] | -
N-Acetyl-D-glucosamine(anhydrous)N-Acetylmuramyl-tetrapeptide beta -1,4-N-acetylglucosaminidase | H2O + N-Acetyl-D-glucosamine(anhydrous)N-Acetylmuramyl-tetrapeptide → N-Acetyl-D-glucosamine + 1,6-anhydrous-N-Acetylmuramyl-tetrapeptide | cytosol | 3.2.1.52 | G_PA14_25195 [HAV28_17260] | -
Anhydrous-N-Acetylmuramyl-tetrapeptide amidase | H2O + 1,6-anhydrous-N-Acetylmuramyl-tetrapeptide → L-alanine-D-glutamate-meso-2,6-diaminoheptanedioate-D-alanine + 1,6-anhydrous-N-Acetylmuramate | cytosol | - | G_PA14_58670 [HAV28_04130] | -
Murein D,D-endopeptidase (murein3px4p) (periplasm) | H2O + Two disacharide linked murein units, tripeptide crosslinked tetrapeptide (A2pm->D-ala) (middle of chain) → Two linked disacharide tetrapeptide and tripeptide murein units (uncrosslinked, middle of chain) | periplasm | 3.4.16.4, 3.4.21.- | G_PA14_24690 [HAV28_17685] or G_PA14_53020 [HAV28_14420] | -
Murein lytic transglycosylase (murein4p3p) (periplasm) | Two linked disacharide tetrapeptide and tripeptide murein units (uncrosslinked, middle of chain) → N-Acetyl-D-glucosamine(anhydrous)N-Acetylmuramyl-tripeptide + N-Acetyl-D-glucosamine(anhydrous)N-Acetylmuramyl-tetrapeptide | periplasm | 3.2.1.- | G_PA14_12080 [HAV28_22380] or G_PA14_15720 [HAV28_05540] or G_PA14_25000 [HAV28_17330] or G_PA14_48520 [HAV28_02205] | -
N-Acetyl-D-glucosamine(anhydrous)N-Acetylmuramyl-tripeptide amidase (periplasm) | H2O + N-Acetyl-D-glucosamine(anhydrous)N-Acetylmuramyl-tripeptide → L-alanine-D-glutamate-meso-2,6-diaminoheptanedioate + N-Acetyl-D-glucosamine(anhydrous)N-Acetylmuramic acid | periplasm | 3.5.1.28 | G_PA14_65370 [HAV28_02565] | -
Tripeptide (LalaDgluMdap) transport via ABC system (periplasm) | ATP [cytosol] + H2O [cytosol] + L-alanine-D-glutamate-meso-2,6-diaminoheptanedioate [periplasm] → ADP [cytosol] + Phosphate [cytosol] + H+ [cytosol] + L-alanine-D-glutamate-meso-2,6-diaminoheptanedioate [cytosol] | several | - | G_PA14_41130 [HAV28_08555] or G_PA14_41140 [HAV28_08550] or G_PA14_41150 [HAV28_08545] or G_PA14_41160 [HAV28_08540] | -
N-Acetyl-D-glucosamine(anhydrous)N-Acetylmuramyl-tetrapeptide amidase (periplasm) | H2O + N-Acetyl-D-glucosamine(anhydrous)N-Acetylmuramyl-tetrapeptide → L-alanine-D-glutamate-meso-2,6-diaminoheptanedioate-D-alanine + N-Acetyl-D-glucosamine(anhydrous)N-Acetylmuramic acid | periplasm | 3.5.1.28 | G_PA14_65370 [HAV28_02565] | -
Tetrapeptide (LalaDgluMdapDala) transport via ABC system (periplasm) | ATP [cytosol] + H2O [cytosol] + L-alanine-D-glutamate-meso-2,6-diaminoheptanedioate-D-alanine [periplasm] → ADP [cytosol] + Phosphate [cytosol] + H+ [cytosol] + L-alanine-D-glutamate-meso-2,6-diaminoheptanedioate-D-alanine [cytosol] | several | - | G_PA14_41130 [HAV28_08555] or G_PA14_41140 [HAV28_08550] or G_PA14_41150 [HAV28_08545] or G_PA14_41160 [HAV28_08540] | -
Murein D,D-endopeptidase (murein5px4p) (periplasm) | H2O + Two disacharide linked murein units, pentapeptide crosslinked tetrapeptide (A2pm->D-ala) (middle of chain) → Two linked disacharide pentapeptide and tetrapeptide murein units (uncrosslinked, middle of chain) | periplasm | 3.4.16.4, 3.4.21.- | G_PA14_24690 [HAV28_17685] or G_PA14_53020 [HAV28_14420] | -
Murein D,D-endopeptidase (murein4px4px4p) (periplasm) | H2O + Three disacharide linked murein units (tetrapeptide crosslinked tetrapeptide (A2pm->D-ala) & tetrapeptide corsslinked tetrapeptide (A2pm->D-ala)) (middle of chain) → Three disacharide linked murein units (tetrapeptide crosslinked tetrapeptide (A2pm->D-ala), one uncrosslinked tetrapaptide) (middle of chain) | periplasm | 3.4.16.4, 3.4.21.- | G_PA14_24690 [HAV28_17685] or G_PA14_53020 [HAV28_14420] | -
Murein lytic transglycosylase (murein4px4p4p) (periplasm) | Three disacharide linked murein units (tetrapeptide crosslinked tetrapeptide (A2pm->D-ala), one uncrosslinked tetrapaptide) (middle of chain) → N-Acetyl-D-glucosamine(anhydrous)N-Acetylmuramyl-tetrapeptide + Two disacharide linked murein units, tetrapeptide corsslinked tetrapeptide (A2pm->D-ala) (middle of chain) | periplasm | 3.2.1.- | G_PA14_12080 [HAV28_22380] or G_PA14_15720 [HAV28_05540] or G_PA14_25000 [HAV28_17330] or G_PA14_48520 [HAV28_02205] | -
Murein D,D-endopeptidase (murein4px4p) (periplasm) | H2O + Two disacharide linked murein units, tetrapeptide corsslinked tetrapeptide (A2pm->D-ala) (middle of chain) → Two linked disacharide tetrapeptide murein units (uncrosslinked, middle of chain) | periplasm | 3.4.16.4, 3.4.21.- | G_PA14_24690 [HAV28_17685] or G_PA14_53020 [HAV28_14420] | -
Murein lytic transglycosylase (murein4p4p) (periplasm) | Two linked disacharide tetrapeptide murein units (uncrosslinked, middle of chain) → 2 N-Acetyl-D-glucosamine(anhydrous)N-Acetylmuramyl-tetrapeptide | periplasm | 3.2.1.- | G_PA14_12080 [HAV28_22380] or G_PA14_15720 [HAV28_05540] or G_PA14_25000 [HAV28_17330] or G_PA14_48520 [HAV28_02205] | -
Murein lytic transglycosylase (murein3p3p) (periplasm) | Two linked disacharide tripeptide murein units (uncrosslinked, middle of chain) → 2 N-Acetyl-D-glucosamine(anhydrous)N-Acetylmuramyl-tripeptide | periplasm | 3.2.1.- | G_PA14_12080 [HAV28_22380] or G_PA14_15720 [HAV28_05540] or G_PA14_25000 [HAV28_17330] or G_PA14_48520 [HAV28_02205] | -